Cardiolipin Biosynthesis CL(18:4(6Z,9Z,12Z,15Z)/18:0/20:4(5Z,8Z,11Z,14Z)/18:0) (SMP0297656)

Organism: Mus musculus
Category: Metabolite Pathway / Metabolic

Reactions among these elements:
1. Dihydroxyacetone phosphate + NADH => Glycerol 3-phosphate + NAD; catalysed by Glycerol-3-phosphate dehydrogenase [NAD(+)], cytoplasmic (Gpd1)
2. Stearidonoyl-CoA + Glycerol 3-phosphate => Coenzyme A + LysoPA(18:4(6Z,9Z,12Z,15Z)/0:0); catalysed by Glycerol-3-phosphate acyltransferase (Gpam)

Proteins:
Glycerol-3-phosphate dehydrogenase [NAD(+)], cytoplasmic (Gpd1, P13707); Glycerol-3-phosphate dehydrogenase [NAD(+)], cytoplasmic (Gpd1, Q5DTS5); 1-Acyl-sn-glycerol-3-phosphate acyltransferase epsilon (Agpat5, Q9D1E8); 1-acyl-sn-glycerol-3-phosphate acyltransferase epsilon (Agpat5, Q8CGN6); Phosphatidate cytidylyltransferase 2 (Cds2, Q99L43); Phosphatidate cytidylyltransferase 2 (Cds2, Q6NSU1); CDP-diacylglycerol--glycerol-3-phosphate 3-phosphatidyltransferase, mitochondrial (Pgs1, Q8BHF7); CDP-diacylglycerol--glycerol-3-phosphate 3-phosphatidyltransferase, mitochondrial (Pgs1, Q8R4R7); Phosphatidylglycerophosphatase and protein-tyrosine phosphatase 1 (Ptpmt1, Q66GT5); Phosphatidylglycerophosphatase and protein-tyrosine phosphatase 1 (Ptpmt1, Q9D622); Glycerol-3-phosphate acyltransferase; Cardiolipin synthase

Genes in the diagram:
Gpam, Crls1

Metabolites:
CDP-DG(20:4(5Z,8Z,11Z,14Z)/18:0); Coenzyme A; Cytidine monophosphate; Cytidine triphosphate; Dihydroxyacetone phosphate; Glycerol 3-phosphate; Hydrogen Ion; LysoPA(18:4(6Z,9Z,12Z,15Z)/0:0); NAD; NADH; PA(18:4(6Z,9Z,12Z,15Z)/18:0); PG(16:0/16:0); Phosphate; Pyrophosphate; Stearidonoyl-CoA; Stearoyl-CoA; Water

Description:
Cardiolipin (CL) is an important component of the inner mitochondrial membrane where it constitutes about 20% of the total lipid composition. It is essential for the optimal function of numerous enzymes that are involved in mitochondrial energy metabolism (Wikipedia). Cardiolipin biosynthesis occurs mainly in the mitochondria, but there also exists an alternative synthesis route for CDP-diacylglycerol that takes place in the endoplasmic reticulum. This second route may supplement this pathway. All membrane-localized enzymes are coloured dark green in the image. First, dihydroxyacetone phosphate (or glycerone phosphate) from glycolysis is used by the cytosolic enzyme glycerol-3-phosphate dehydrogenase [NAD(+)] to synthesize sn-glycerol 3-phosphate. Second, the mitochondrial outer membrane enzyme glycerol-3-phosphate acyltransferase esterifies an acyl-group to the sn-1 position of sn-glycerol 3-phosphate to form 1-acyl-sn-glycerol 3-phosphate (lysophosphatidic acid or LPA). Third, the enzyme 1-acyl-sn-glycerol-3-phosphate acyltransferase converts LPA into phosphatidic acid (PA or 1,2-diacyl-sn-glycerol 3-phosphate) by esterifying an acyl-group to the sn-2 position of the glycerol backbone. PA is then transferred to the inner mitochondrial membrane to continue cardiolipin synthesis. Fourth, magnesium-dependent phosphatidate cytidylyltransferase catalyzes the conversion of PA into CDP-diacylglycerol. Fifth, CDP-diacylglycerol--glycerol-3-phosphate 3-phosphatidyltransferase synthesizes phosphatidylglycerophosphate (PGP). Sixth, phosphatidylglycerophosphatase and protein-tyrosine phosphatase dephosphorylates PGP to form phosphatidylglycerol (PG). Last, cardiolipin synthase catalyzes the synthesis of cardiolipin by transferring a phosphatidyl group from a second CDP-diacylglycerol to PG. It requires a divalent metal cation cofactor.

References:
PMID 3027100, PMID 3755721, PMID 3015943, PMID 1721057, PMID 16682971, PMID 16141072